A KEGG organism pathway
Organism: Methanobrevibacter sp. TLL-48-HuF1 (Prokaryotes > Archaea > Methanobacteriota > Methanobrevibacter)
Projected from a reference pathway through KEGG orthologs, so not all of it need apply to this organism.

[Reaction sequence 1]
1) 5-(2-Hydroxyethyl)-4-methylthiazole => 4-Methyl-5-(2-phosphooxyethyl)thiazole. ATP + 5-(2-Hydroxyethyl)-4-methylthiazole <=> ADP + 4-Methyl-5-(2-phosphooxyethyl)thiazole (R04448, EC 2.7.1.50). Catalysed by hydroxyethylthiazole kinase: thiM (K4897_06895).
2) New starting compound: 4-Amino-5-hydroxymethyl-2-methylpyrimidine => 4-Amino-2-methyl-5-(phosphooxymethyl)pyrimidine. ATP + 4-Amino-5-hydroxymethyl-2-methylpyrimidine <=> ADP + 4-Amino-2-methyl-5-(phosphooxymethyl)pyrimidine (R03471, EC 2.7.1.49). Catalysed by hydroxymethylpyrimidine/phosphomethylpyrimidine kinase: thiD (K4897_01940).
3) 4-Amino-2-methyl-5-(phosphooxymethyl)pyrimidine => 4-Amino-5-hydroxymethyl-2-methylpyrimidine diphosphate. ATP + 4-Amino-2-methyl-5-(phosphooxymethyl)pyrimidine <=> ADP + 4-Amino-5-hydroxymethyl-2-methylpyrimidine diphosphate (R04509, EC 2.7.4.7). Catalysed by hydroxymethylpyrimidine/phosphomethylpyrimidine kinase: thiD.
4) 4-Amino-5-hydroxymethyl-2-methylpyrimidine diphosphate + 4-Methyl-5-(2-phosphooxyethyl)thiazole => Thiamin monophosphate. 4-Amino-5-hydroxymethyl-2-methylpyrimidine diphosphate + 4-Methyl-5-(2-phosphooxyethyl)thiazole <=> Diphosphate + Thiamin monophosphate (R03223, EC 2.5.1.3). Catalysed by thiamine-phosphate pyrophosphorylase: thiE (K4897_06890).

[Reaction sequence 2 (genes listed for only part of it)]
1) Sulfur-carrier protein => Adenylyl-[sulfur-carrier protein]. Reaction R07459. No gene is listed for this step.
2) Adenylyl-[sulfur-carrier protein] => Thiocarboxy-[sulfur-carrier protein]. [Enzyme]-S-sulfanylcysteine + Adenylyl-[sulfur-carrier protein] + Reduced acceptor <=> AMP + Thiocarboxy-[sulfur-carrier protein] + [Enzyme]-cysteine + Acceptor (R07461, EC 2.8.1.4). Catalysed by tRNA uracil 4-sulfurtransferase: thiI (K4897_03650).
3) New starting compound: L-Tyrosine => Iminoglycine. Reaction R10246. No gene is listed for this step.
4) 1-Deoxy-D-xylulose 5-phosphate + Iminoglycine + Thiocarboxy-[sulfur-carrier protein] => 2-[(2R,5Z)-2-Carboxy-4-methylthiazol-5(2H)-ylidene]ethyl phosphate. Reaction R10247. No gene is listed for this step.
5) 2-[(2R,5Z)-2-Carboxy-4-methylthiazol-5(2H)-ylidene]ethyl phosphate => 2-(2-Carboxy-4-methylthiazol-5-yl)ethyl phosphate. Reaction R09977. No gene is listed for this step.
6) New starting compound: Aminoimidazole ribotide => 4-Amino-2-methyl-5-(phosphooxymethyl)pyrimidine. Aminoimidazole ribotide + S-Adenosyl-L-methionine <=> 4-Amino-2-methyl-5-(phosphooxymethyl)pyrimidine + 5'-Deoxyadenosine + L-Methionine + Formate + CO (R03472, EC 4.1.99.17). Catalysed by phosphomethylpyrimidine synthase: thiC (K4897_03790), thiC (K4897_04370).
7) 4-Amino-2-methyl-5-(phosphooxymethyl)pyrimidine => 4-Amino-5-hydroxymethyl-2-methylpyrimidine diphosphate. Reaction R04509 (thiD), as in step 3 of reaction sequence 1.
8) 4-Amino-5-hydroxymethyl-2-methylpyrimidine diphosphate + 2-(2-Carboxy-4-methylthiazol-5-yl)ethyl phosphate => Thiamin monophosphate. 4-Amino-5-hydroxymethyl-2-methylpyrimidine diphosphate + 2-(2-Carboxy-4-methylthiazol-5-yl)ethyl phosphate <=> Thiamin monophosphate + Diphosphate + CO2 (R10712, EC 2.5.1.3). Catalysed by thiamine-phosphate pyrophosphorylase: thiE.
9) Thiamin monophosphate => Thiamin diphosphate. ATP + Thiamin monophosphate <=> ADP + Thiamin diphosphate (R00617, EC 2.7.4.16). Catalysed by thiamine-monophosphate kinase: thiL (K4897_04910).

[Further reactions]
Thiamin diphosphate => Thiamin triphosphate. Thiamin diphosphate + ADP <=> Thiamin triphosphate + AMP (R11319, EC 2.7.4.3). Catalysed by adenylate kinase: K4897_07825.
[Enzyme]-cysteine + L-Cysteine => [Enzyme]-S-sulfanylcysteine. [Enzyme]-cysteine + L-Cysteine <=> [Enzyme]-S-sulfanylcysteine + L-Alanine (R07460, EC 2.8.1.7). Catalysed by cysteine desulfurase: K4897_01810.

This pathway is Thiamine metabolism - Methanobrevibacter sp. TLL-48-HuF1.
KEGG pathway metv00730
Class: Metabolism > Metabolism of cofactors and vitamins

[Modules complete in this genome]
Thiamine salvage pathway, HMP/HET => TMP (M00899)
